One subsystem of Carnobacterium_maltaromaticum_S41_bc36_testmultiplegenomes (TheMEMOLab/SalmonMicrobialGenomeAtlas_SMGA), a genome-scale metabolic model of Carnobacterium maltaromaticum: 5 reactions and 7 genes.

1. D-Fructose 1-Phosphate D-Glyceraldehyde-3-Phosphate-Lyase, EC 4.1.2.13
   D-Fructose 1-phosphate ⇌ Dihydroxyacetone phosphate + D-Glyceraldehyde  (cytosol)
   Genes: Carnobacterium_maltaromaticum_S41_bc36__testmultiplegenomes.RAST.CDS.204

2. Hexokinase (D-Fructose:ATP), EC 2.7.1.1, 2.7.1.4
   ATP + D-Fructose → ADP + D-Fructose 6-phosphate + proton  (cytosol)
   Genes: Carnobacterium_maltaromaticum_S41_bc36__testmultiplegenomes.RAST.CDS.4111 or Carnobacterium_maltaromaticum_S41_bc36__testmultiplegenomes.RAST.CDS.1202

3. mannitol-1-phosphate 5-dehydrogenase, EC 1.1.1.17
   D-Mannitol 1-phosphate + Nicotinamide adenine dinucleotide ⇌ D-Fructose 6-phosphate + proton + Nicotinamide adenine dinucleotide - reduced  (cytosol)
   Genes: Carnobacterium_maltaromaticum_S41_bc36__testmultiplegenomes.RAST.CDS.2071

4. Mannose-6-Phosphate Isomerase, EC 5.3.1.8
   D-Mannose 6-phosphate ⇌ D-Fructose 6-phosphate  (cytosol)
   Genes: Carnobacterium_maltaromaticum_S41_bc36__testmultiplegenomes.RAST.CDS.920

5. Phosphomannomutase, EC 5.4.2.8
   D-Mannose 1-phosphate ⇌ D-Mannose 6-phosphate  (cytosol)
   Genes: Carnobacterium_maltaromaticum_S41_bc36__testmultiplegenomes.RAST.CDS.1281 or Carnobacterium_maltaromaticum_S41_bc36__testmultiplegenomes.RAST.CDS.2992

Genes: Carnobacterium_maltaromaticum_S41_bc36__testmultiplegenomes.RAST.CDS.204, Carnobacterium_maltaromaticum_S41_bc36__testmultiplegenomes.RAST.CDS.4111, Carnobacterium_maltaromaticum_S41_bc36__testmultiplegenomes.RAST.CDS.1202, Carnobacterium_maltaromaticum_S41_bc36__testmultiplegenomes.RAST.CDS.2071, Carnobacterium_maltaromaticum_S41_bc36__testmultiplegenomes.RAST.CDS.920, Carnobacterium_maltaromaticum_S41_bc36__testmultiplegenomes.RAST.CDS.1281, Carnobacterium_maltaromaticum_S41_bc36__testmultiplegenomes.RAST.CDS.2992

Subsystem: Fructose and mannose metabolism